Organism: Saccharomyces cerevisiae
Category: Metabolite Pathway / Metabolic

Steps
1. Hydrogen Ion + Glycerone phosphate + NADPH => NADP + Glycerol 3-phosphate
2. (2E)-Hexadecenoyl-CoA + Glycerol 3-phosphate => Coenzyme A + 1-palmitoylglycerol 3-phosphate; catalysed by Glycerol-3-phosphate O-acyltransferase (GPT2, SCT1)
3. Palmityl-CoA + 1-palmitoylglycerol 3-phosphate => Coenzyme A + PA(10:0/12:0); catalysed by oleoyl-CoA: lysophosphatidate acyltransferase (LOA1, ALE1, TGL4, SLC1, TGL5)
4. Transport: PA(10:0/12:0) [Endoplasmic Reticulum] => PA(10:0/12:0) [Mitochondrial Outer Membrane]; transporter: ERMES COMPLEX (MMM1, MDM12, MDM10, MDM34)
5. Transport: PA(10:0/12:0) [Mitochondrial Outer Membrane] => PA(10:0/12:0) [Inner Membrane]; transporter: Ups1/Mdm35p heterodimer (UPS1, MDM35)
6. PA(10:0/12:0) + Cytidine triphosphate + Hydrogen Ion => CDP-DG(10:0/12:0) + Pyrophosphate; catalysed by Phosphatidate cytidylyltransferase (CDS1, TAM41); EC 2.7.7.41
7. CDP-DG(10:0/12:0) + Glycerol 3-phosphate => Cytidine monophosphate + PGP(16:0/16:0) + Hydrogen Ion; catalysed by CDP-diacylglycerol--glycerol-3-phosphate 3-phosphatidyltransferase (PGS1); EC 2.7.8.5
8. Water + PGP(16:0/16:0) => PG(16:0/16:0) + Phosphate; catalysed by Phosphatidylglycerophosphatase GEP4, mitochondrial (GEP4); EC 3.1.3.27
9. PG(16:0/16:0) + CDP-DG(16:0/16:0) => Cytidine monophosphate + CL(10:0/12:0/22:1(11Z)/26:0) + Hydrogen Ion; catalysed by Cardiolipin synthase (CMP-forming) (CRD1); EC 2.7.8.41
10. CL(10:0/12:0/22:1(11Z)/26:0) => CL(10:0/12:0/22:1(11Z)/26:0) (the change is not specified)
11. CL(10:0/12:0/22:1(11Z)/26:0) => 1-MLCL(0:0/16:0/16:0/16:0); catalysed by lipase Cldp1 (CENPK1137D_3078)
12. 1-MLCL(0:0/16:0/16:0/16:0) => 2-MLCL(16:0/16:0/16:0/0:0)
13. 2-MLCL(16:0/16:0/16:0/0:0) => 2-MLCL(16:0/16:0/16:0/0:0) (the change is not specified)
14. 2-MLCL(16:0/16:0/16:0/0:0) => CL(10:0/12:0/22:1(11Z)/26:0); catalysed by transacylase Taz1p (CENPK1137D_1833)

Proteins
Glycerol-3-phosphate O-acyltransferase 2 (GPT2, P36148); Glycerol-3-phosphate O-acyltransferase 1 (SCT1, P32784); acyl-CoA:lyso-phospholipid acyltransferase (ALE1, Q08548); Probable 1-acyl-sn-glycerol-3-phosphate acyltransferase (SLC1, P33333); Lipase 4 (TGL4, P36165); Lysophosphatidic acid:oleoyl-CoA acyltransferase 1 (LOA1, Q06508); Lipase 5 (TGL5, Q12043); CDP-diacylglycerol--glycerol-3-phosphate 3-phosphatidyltransferase (PGS1, P25578); Phosphatidate cytidylyltransferase, mitochondrial (TAM41, P53230); Phosphatidylglycerophosphatase GEP4, mitochondrial (GEP4, P38812); Protein UPS1, mitochondrial (UPS1, Q05776); Mitochondrial distribution and morphology protein 34 (MDM34, P53083); Phosphatidate cytidylyltransferase (CDS1, P38221); Mitochondrial distribution and morphology protein 35 (MDM35, O60200); Maintenance of mitochondrial morphology protein 1 (MMM1, P41800); Mitochondrial distribution and morphology protein 10 (MDM10, P18409); Mitochondrial distribution and morphology protein 12 (MDM12, Q92328); Cardiolipin synthase (CMP-forming) (CRD1, Q07560); lipase Cldp1 (CENPK1137D_3078, N1P9W4); transacylase Taz1p (CENPK1137D_1833, N1NWI7)

Metabolites
(2E)-Hexadecenoyl-CoA; 1-MLCL(0:0/16:0/16:0/16:0); 1-palmitoylglycerol 3-phosphate; 2-MLCL(16:0/16:0/16:0/0:0); CDP-DG(10:0/12:0); CDP-DG(16:0/16:0); CL(10:0/12:0/22:1(11Z)/26:0); Coenzyme A; Cytidine monophosphate; Cytidine triphosphate; Glycerol 3-phosphate; Glycerone phosphate; Hydrogen Ion; NADP; NADPH; PA(10:0/12:0); PG(16:0/16:0); PGP(16:0/16:0); Palmityl-CoA; Phosphate; Pyrophosphate; Water

Summary
The biosynthesis of cardiolipin (CL) begins in the endoplasmic reticulum. Glycerone phosphate interacts with an NADPH resulting in the release of NADP and glycerol 3-phosphate. Glycerol 3-phosphate reacts with glycerol-3-phosphate O-acyltransferase resulting in the release of 1-acyl-sn-glycerol 3-phosphate (lysophosphatidic acid or LysoPA). The resulting compound reacts with an acyl-CoA via lysophosphatidate acyltransferase, resulting in the release of a phosphatidic acid (PA or 1,2-diacyl-sn-glycerol 3-phosphate). Phosphatidic acid is transported to the mitochondrial outer membrane. Once in, it gets transported into the mitochondrial inner membrane. The phosphatidic acid reacts with cytidine triphosphate through a phosphatidate cytidyltransferase resulting in the release of a CDP-diacylglycerol (CDP-DG). The resulting compound reacts with a glycerol 3-phosphate through a CDP-diacylglycerol-glycerol-3-phosphate 3-phosphatidyltransferase resulting in the release of cytidine monophosphate and phosphatidylglycerophosphate (PGP). PGP reacts with phosphatidylglycerophosphatase GEP4 resulting in the release of phosphatidylglycerol (PG). PG reacts with a CDP-DG through a cardiolipin synthase resulting in the release of CL and cytidine monophosphate. Cardiolipin remodelling begins with the removal of an acyl chain to form 1-monolysocardiolipin (1-MLCL) via the lipase Cld1p. This is followed by the enzyme Taz1p transferring an acyl chain from a phospholipid (e.g. phosphatidylcholine) to reform cardiolipin.

References
PMID 8196651, PMID 7961476, PMID 15210723, PMID 7476212, PMID 8789261, PMID 9169874, PMID 11544256, PMID 8196765, PMID 24374639, PMID 7608137, PMID 1332308, PMID 8972579, PMID 8203164

Pathway: Cardiolipin Biosynthesis CL(10:0/12:0/22:1(11Z)/26:0) (SMP0003161, PW003959)